Glycolysis / Gluconeogenesis in an organism or community that the file does not name
Subsystem of Model Exported from COBRA Toolbox (emilpaulitz/PCM), a genome-scale metabolic model of an organism or community that the file does not name. It holds 13 reactions and 22 genes.

1. 2-phospho-D-glycerate hydro-lyase (phosphoenolpyruvate-forming), EC 4.2.1.11
   2-Phosphoglycerate <=> H2O, water + Phosphoenolpyruvate  (chloroplast)
   Genes: AXG93_2839s1230 or lcl_LVLJ01003949.1_prot_OAE19027.1_7690

2. ATP:pyruvate,water phosphotransferase, EC 2.7.9.2
   H2O, water + Adenosine 5-triphosphate + Pyruvate => Orthophosphate + Adenosine 5-monophosphate + Phosphoenolpyruvate + 2 H+, proton  (chloroplast)
   Genes: GRMZM2G412611_T01.CDS
   Note: Evidence and GPR from Uniprot or BRENDA

3. Pyr kinase, EC 2.7.1.40
   Adenosine 5-diphosphate + Phosphoenolpyruvate + H+, proton => Adenosine 5-triphosphate + Pyruvate  (chloroplast)
   Genes: (At1g32440 and At3g22960) or (At3g22960 and At5g52920)

4. Acetate:CoA ligase (AMP-forming), EC 6.2.1.1
   Adenosine 5-triphosphate + CoA + Acetate => Diphosphate, Pyrophosphate + Adenosine 5-monophosphate + [FA0705] CoA 2:0 [Acetyl coenzyme A]  (chloroplast)
   Genes: AXG93_1793s1250

5. ATP:D-fructose-6-phosphate 1-phosphotransferase, EC 2.7.1.11
   Adenosine 5-triphosphate + H+, proton + D-Fructose 6-phosphate => Adenosine 5-diphosphate + Fructose 1,6-bisphosphate  (chloroplast)
   Genes: AXG93_1027s1000 or AXG93_2396s1460

6. pyruvate:pyruvate acetaldehydetransferase (decarboxylating);, EC 2.2.1.6
   2 Pyruvate + H+, proton => CO2, carbon dioxide + 2-Acetolactate  (chloroplast)

7. (S)-lactate:NAD+ oxidoreductase, EC 1.1.1.27
   NAD+ + (S)-Lactate <=> NADH + Pyruvate + 2 H+, proton  (chloroplast)
   Genes: Potri.003G111200 or Potri.001G122400
   Note: Evidence and GPR from Uniprot or BRENDA

8. alpha-D-Glucose 1-phosphate 1,6-phosphomutase, EC 5.4.2.2
   2 H+, proton + Glucose 1-phosphate <=> alpha-D-Glucose 6-phosphate  (chloroplast)
   Genes: AXG93_3751s1040

9. enzyme N6-(dihydrolipoyl)lysine:NAD+ oxidoreductase, EC 1.8.1.4
   NAD+ + Enzyme N6-(dihydrolipoyl)lysine <=> NADH + H+, proton + Enzyme N6-(lipoyl)lysine  (chloroplast)
   Genes: At1g11860 and At1g48030 and At2g35370 and At4g33010

10. 2-(alpha-Hydroxyethyl)thiamine diphosphate:lipoamide, EC 1.2.4.1
   2-(alpha-Hydroxyethyl)thiamine diphosphate + Enzyme N6-(lipoyl)lysine <=> ThPP, Thiamine pyrophosphate + (R)-N6-(S8-acetyldihydrolipoyl)-L-lysine residue  (chloroplast)
   Genes: AXG93_1052s1020 or AXG93_1112s1030 or lcl_LVLJ01002657.1_prot_OAE24279.1_147

11. rxn00544, EC 4.1.1.1
   ThPP, Thiamine pyrophosphate + Acetaldehyde => 2-(alpha-Hydroxyethyl)thiamine diphosphate  (chloroplast)
   Note: Evidence and GPR from Uniprot or BRENDA

12. D-glyceraldehyde-3-phosphate aldose-ketose-isomerase, EC 5.3.1.1
   Glyceraldehyde 3-phosphate <=> Dihydroxyacetone phosphate  (chloroplast)
   Genes: AXG93_1154s1870 or AXG93_1467s1070

13. D-phosphoglycerate 2,3-phosphomutase, EC 5.4.2.11, 5.4.2.12
   2-Phosphoglycerate <=> 3-Phosphoglycerate  (chloroplast)
   Genes: AXG93_4170s1030